Cardiolipin Biosynthesis CL(14:1(7Z)/14:1(7Z)/14:1(7Z)/14:1(7Z)) (SMP0674819)

Organism: Pseudomonas aeruginosa (strain UCBPP-PA14)
Category: Metabolite Pathway / Metabolic
Propagated by homology from SMP0631190

Summary:
Phospholipids are membrane components in E. coli. The major phospholipids of E. coli are phosphatidylethanolamine, phosphatidylglycerol, and cardiolipin. All phospholipids contain sn-glycerol-3-phosphate esterified with fatty acids at the sn-1 and sn-2 positions. The reaction starts from a glycerone phosphate (dihydroxyacetone phosphate) produced in glycolysis. The glycerone phosphate is transformed into an sn-glycerol 3-phosphate (glycerol 3 phosphate) by NADPH-driven glycerol-3-phosphate dehydrogenase. sn-Glycerol 3-phosphate is transformed to a 1-acyl-sn-glycerol 3-phosphate (lysophosphatidic acid). This can be achieved by an sn-glycerol-3-phosphate acyltransferase that interacts either with a long-chain acyl-CoA or with an acyl-[acp]. The 1-acyl-sn-glycerol 3-phosphate is transformed into a 1,2-diacyl-sn-glycerol 3-phosphate (phosphatidic acid) through a 1-acylglycerol-3-phosphate O-acyltransferase. This compound is then converted into a CPD-diacylglycerol through a CTP phosphatidate cytididyltransferase. CPD-diacylglycerol can be transformed either into an L-1-phosphatidylserine or an L-1-phosphatidylglycerol-phosphate through a phosphatidylserine synthase or a phosphatidylglycerophosphate synthase, respectively. The L-1-phosphatidylserine transforms into L-1-phosphatidylethanolamine through a phosphatidylserine decarboxylase. On the other hand, L-1-phosphatidylglycerol-phosphate gets transformed into an L-1-phosphatidyl-glycerol through a phosphatidylglycerophosphatase. These 2 products combine to produce a cardiolipin and an ethanolamine. The L-1 phosphatidyl-glycerol can also interact with cardiolipin synthase resulting in a glycerol and a cardiolipin.